Reactions with no subsystem in an organism or community that the file does not name
Subsystem of iCBI665 (maranasgroup/iCTH669), a genome-scale metabolic model of an organism or community that the file does not name. It holds 60 reactions and 108 genes.

1. PPi:D-fructose-6-phosphate 6-phosphotransferase, EC 2.7.1.56, 2.7.1.90, 2.7.1.11
   D fructose 6 phosphate + PPi => D fructose 1 6 bisphosphate + H plus + Phosphate  (cytosol_0)
   Genes: CLO1313_RS05090_CDS_1 [CLO1313_RS05090] or CLO1313_RS09485_CDS_1 [CLO1313_RS09485] or CLO1313_RS05115_CDS_1 [CLO1313_RS05115] or CLO1313_RS05100_CDS_1 [CLO1313_RS05100]
   Rhea 13613, 13614, 13615, 13616; KEGG R00764, R02073; MetaNetX MNXR39690

2. GTP:GTP guanylyltransferase, EC 2.7.7.65
   2 GTP <=> cdiGMP + 2 H plus + 2 PPi  (cytosol_0)
   Genes: CLO1313_RS04985_CDS_1 [CLO1313_RS04985] or CLO1313_RS14485_CDS_1 [CLO1313_RS14485] or CLO1313_RS07105_CDS_1 [CLO1313_RS07105] or CLO1313_RS12555_CDS_1 [CLO1313_RS12555] or CLO1313_RS06790_CDS_1 [CLO1313_RS06790] or CLO1313_RS09895_CDS_1 [CLO1313_RS09895] or CLO1313_RS10590_CDS_1 [CLO1313_RS10590] or CLO1313_RS10655_CDS_1 [CLO1313_RS10655]
   KEGG R08057

3. CTP:tRNA cytidylyltransferase, EC 2.7.7.72
   CTP + H plus + trnacyt => 6 H2O + PPi + trnacc  (cytosol_0)
   Genes: CLO1313_RS04405_CDS_1 [CLO1313_RS04405] or CLO1313_RS07765_CDS_1 [CLO1313_RS07765]
   KEGG R09384

4. ATP:tRNA adenylyltransferase, EC 2.7.7.72
   ATP + 6 H2O + trnacc => PPi + cpd28600  (cytosol_0)
   Genes: CLO1313_RS04405_CDS_1 [CLO1313_RS04405] or CLO1313_RS07765_CDS_1 [CLO1313_RS07765]
   KEGG R09386

5. Bifurcating Hydrogenase, EC 1.12.1.4
   2 Reducedferredoxin + 3 H plus + NADH <=> 2 Oxidizedferredoxin + 2 H2 + NAD  (cytosol_0)
   Genes: CLO1313_RS07925_CDS_1 [CLO1313_RS07925] and CLO1313_RS11095_CDS_1 [CLO1313_RS11095] and CLO1313_RS12830_CDS_1 [CLO1313_RS12830] and CLO1313_RS12830_CDS_1 [CLO1313_RS12830] and CLO1313_RS09060_CDS_1 [CLO1313_RS09060] and CLO1313_RS09065_CDS_1 [CLO1313_RS09065] and CLO1313_RS09070_CDS_1 [CLO1313_RS09070]
   KEGG R09508

6. 3-Methylcrotonyl-[acp] reductase, EC 2.3.1.41
   3mb2cACP + H plus + NADH <=> isovaleryl ACP + NAD  (cytosol_0)
   Genes: Unknown [U]

7. Acyl-[acyl-carrier-protein] synthetase (3-Methylbutanoyl-CoA)
   ACP + Isovaleryl CoA <=> isovaleryl ACP + CoA  (cytosol_0)
   Genes: Unknown [U]

8. Branched chain C13 fatty acid synthesis, EC 2.3.1.41
   isovaleryl ACP + 11 H plus + 4 Malonyl acyl carrierprotein + 8 NADPH <=> 5 ACP + branchc13fa + 4 CO2 + 3 H2O + 8 NADP  (cytosol_0)
   Genes: Unknown [U]

9. 3-Methylcrotonyl-CoA: ACP transacylase
   Dimethylacryloyl CoA + ACP <=> 3mb2cACP + CoA  (cytosol_0)
   Genes: Unknown [U]

10. Branched chain C17 fatty acid synthesis, EC 2.3.1.41
   isovaleryl ACP + 17 H plus + 6 Malonyl acyl carrierprotein + 12 NADPH <=> 7 ACP + branchc17fa + 6 CO2 + 5 H2O + 12 NADP  (cytosol_0)
   Genes: Unknown [U]

11. Monoacyl Glyceride synthesis, EC 2.3.1.15
   0.022 branchc13fa + 0.133 branchc17fa + 0.051 Decanoyl ACP + Glycerol 3 phosphate + 0.552 hexadecanoyl acp + 0.062 Stearoyl acyl carrier protein + 0.054 Myristoyl ACP + 0.125 2E Hexadecenoyl acp <=> cpd11424 + 0.844 ACP + 8.88178e-16 H2O  (cytosol_0)
   Genes: Unknown [U]

12. Diacyl Glyceride synthesis, EC 2.3.1.15
   cpd11424 + 0.022 branchc13fa + 0.133 branchc17fa + 0.051 Decanoyl ACP + 0.552 hexadecanoyl acp + 0.062 Stearoyl acyl carrier protein + 0.054 Myristoyl ACP + 0.125 2E Hexadecenoyl acp <=> 0.844 ACP + 1.33227e-15 H2O + cpd11422  (cytosol_0)
   Genes: Unknown [U]

13. DAGP Phosphatase, EC 3.1.3.4
   H2O + cpd11422 => 1 2 Diacyl sn glycerol + H plus + Phosphate  (cytosol_0)
   Genes: Unknown [U]

14. Glucosyl DAG synthesis
   1 2 Diacyl sn glycerol + 2 UDP glucose <=> cpd11428 + 2 H plus + 2 UDP  (cytosol_0)
   Genes: Unknown [U]

15. Glucosyl-lipoteichoic acid synthesis
   24 CDPglycerol + cpd11428 + 24 UDP glucose => 24 CMP + cpd11445 + 48 H plus + 24 UDP  (cytosol_0)
   Genes: CLO1313_RS10430_CDS_1 [CLO1313_RS10430] or CLO1313_RS10995_CDS_1 [CLO1313_RS10995]

16. C. therm biomass objective function for cellulose grown cultures (20% DCW corresponds to cellulase)
   0.00748744 Glcbeta1 3acyl2Gro + 0.000534152 cpd11446 + 0.237769 L Alanine + 0.00158917 cpd11447 + 0.0116338 AMP + 0.137319 L Arginine + 0.215131 L Asparagine + 0.221707 L Aspartate + 34.8421 ATP + 0.00430976 Ca2 plus + 0.000647759 CDP + 0.000398621 Cardiolipin + 0.00255649 CMP + 0.0889985 peptido_BS + 0.00190009 3-Phosphatidyl-1'-(3'-O-L-lysyl)glycerol + 0.0239915 CTP + 0.0373851 L Cysteine + 0.0151826 dATP + 0.00836405 dCTP + 0.00965328 cpd11428 + 0.00836405 dGTP + 0.0151826 TTP + 0.00463364 fe3 + 0.000492297 GDP + 0.089168 L Glutamine + 0.24295 L Glutamate + 0.000597932 cpd11445 + 0.258278 Glycine + 0.00315542 cpd11442 + 0.00364539 cpd11443 + 0.00131711 GMP + 0.0235935 GTP + 34.7994 H2O + 0.0506301 L Histidine + 0.269338 L Isoleucine + 0.949831 K plus + 0.283387 L Leucine + 0.00128356 cpd11448 + 0.255029 L Lysine + 0.0808474 L Methionine + 0.136837 Mg + 0.00272424 tcam + 0.0403554 NAD + 0.0233193 NADP + 0.000522526 NADPH + 0.0154466 Phosphatidylglycerol + 0.143001 L Phenylalanine + 0.158842 L Proline + 0.04915 cpd11456 + 0.219245 L Serine + 0.00579994 cpd11458 + 0.208263 L Threonine + 0.0495062 L Tryptophan + 0.149457 L Tyrosine + 0.0353912 UTP + 0.244798 L Valine => 34.7929 ADP + 11.8013 H plus + 34.78 Phosphate + 0.16168 PPi  (cytosol_0)
   Genes: CLO1313_RS07070_CDS_1 [CLO1313_RS07070] or CLO1313_RS14510_CDS_1 [CLO1313_RS14510] or CLO1313_RS03210_CDS_1 [CLO1313_RS03210] or CLO1313_RS09150_CDS_1 [CLO1313_RS09150] or CLO1313_RS09045_CDS_1 [CLO1313_RS09045] or CLO1313_RS02665_CDS_1 [CLO1313_RS02665] or CLO1313_RS11155_CDS_1 [CLO1313_RS11155] or CLO1313_RS09915_CDS_1 [CLO1313_RS09915] or CLO1313_RS11090_CDS_1 [CLO1313_RS11090] or CLO1313_RS08010_CDS_1 [CLO1313_RS08010] or CLO1313_RS15440_CDS_1 [CLO1313_RS15440] or CLO1313_RS08090_CDS_1 [CLO1313_RS08090] or CLO1313_RS07205_CDS_1 [CLO1313_RS07205] or CLO1313_RS04370_CDS_1 [CLO1313_RS04370] or CLO1313_RS13955_CDS_1 [CLO1313_RS13955] or CLO1313_RS07470_CDS_1 [CLO1313_RS07470] or CLO1313_RS02020_CDS_1 [CLO1313_RS02020] or CLO1313_RS07515_CDS_1 [CLO1313_RS07515] or CLO1313_RS03220_CDS_1 [CLO1313_RS03220] or CLO1313_RS09910_CDS_1 [CLO1313_RS09910] or CLO1313_RS02025_CDS_1 [CLO1313_RS02025] or CLO1313_RS08560_CDS_1 [CLO1313_RS08560] or CLO1313_RS08595_CDS_1 [CLO1313_RS08595] or CLO1313_RS09145_CDS_1 [CLO1313_RS09145] or CLO1313_RS10235_CDS_1 [CLO1313_RS10235] or CLO1313_RS12825_CDS_1 [CLO1313_RS12825] or CLO1313_RS09890_CDS_1 [CLO1313_RS09890] or CLO1313_RS04360_CDS_1 [CLO1313_RS04360] or CLO1313_RS13380_CDS_1 [CLO1313_RS13380] or CLO1313_RS09185_CDS_1 [CLO1313_RS09185] or CLO1313_RS02085_CDS_1 [CLO1313_RS02085] or CLO1313_RS08380_CDS_1 [CLO1313_RS08380] or CLO1313_RS08095_CDS_1 [CLO1313_RS08095] or CLO1313_RS07080_CDS_1 [CLO1313_RS07080] or CLO1313_RS01785_CDS_1 [CLO1313_RS01785] or CLO1313_RS00705_CDS_1 [CLO1313_RS00705] or CLO1313_RS00915_CDS_1 [CLO1313_RS00915] or CLO1313_RS01780_CDS_1 [CLO1313_RS01780] or CLO1313_RS02010_CDS_1 [CLO1313_RS02010] or CLO1313_RS02120_CDS_1 [CLO1313_RS02120] or CLO1313_RS02200_CDS_1 [CLO1313_RS02200] or CLO1313_RS03545_CDS_1 [CLO1313_RS03545] or CLO1313_RS06605_CDS_1 [CLO1313_RS06605] or CLO1313_RS06630_CDS_1 [CLO1313_RS06630] or CLO1313_RS07895_CDS_1 [CLO1313_RS07895] or CLO1313_RS08015_CDS_1 [CLO1313_RS08015] or CLO1313_RS09035_CDS_1 [CLO1313_RS09035] or CLO1313_RS09190_CDS_1 [CLO1313_RS09190] or CLO1313_RS09635_CDS_1 [CLO1313_RS09635] or CLO1313_RS09905_CDS_1 [CLO1313_RS09905] or CLO1313_RS09925_CDS_1 [CLO1313_RS09925] or CLO1313_RS10065_CDS_1 [CLO1313_RS10065] or CLO1313_RS10750_CDS_1 [CLO1313_RS10750] or CLO1313_RS11010_CDS_1 [CLO1313_RS11010] or CLO1313_RS11085_CDS_1 [CLO1313_RS11085] or CLO1313_RS11345_CDS_1 [CLO1313_RS11345] or CLO1313_RS12460_CDS_1 [CLO1313_RS12460] or CLO1313_RS13020_CDS_1 [CLO1313_RS13020] or CLO1313_RS13665_CDS_1 [CLO1313_RS13665] or CLO1313_RS14110_CDS_1 [CLO1313_RS14110] or CLO1313_RS14190_CDS_1 [CLO1313_RS14190] or CLO1313_RS14195_CDS_1 [CLO1313_RS14195] or CLO1313_RS14250_CDS_1 [CLO1313_RS14250] or CLO1313_RS14345_CDS_1 [CLO1313_RS14345] or CLO1313_RS14960_CDS_1 [CLO1313_RS14960] Closed in the default model.

17. Glucosyl DAG synthesis
   1 2 Diacyl sn glycerol + 3 UDP glucose <=> 3 H plus + cpd11458 + 3 UDP  (cytosol_0)
   Genes: Unknown [U]

18. CDP-diacylglycerol-serine O-phosphatidyltransferase, EC 2.7.8.8
   cpd11427 + L Serine <=> CMP + 2 H plus + cpd11455  (cytosol_0)
   Genes: Unknown [U]

19. Phosphatidylserine decarboxylase
   H plus + cpd11455 => CO2 + cpd11456  (cytosol_0)
   Genes: Unknown [U]

20. C. therm biomass objective function for cellobiose grown cultures  (2% DCW corresponds to cellulase)
   0.00749443 Glcbeta1 3acyl2Gro + 0.000534652 cpd11446 + 0.226982 L Alanine + 0.00159065 cpd11447 + 0.0116446 AMP + 0.152834 L Arginine + 0.193377 L Asparagine + 0.203566 L Aspartate + 58.5545 ATP + 0.00431379 Ca2 plus + 0.000648365 CDP + 0.000398994 Cardiolipin + 0.00255888 CMP + 0.0890817 peptido_BS + 0.00190187 3-Phosphatidyl-1'-(3'-O-L-lysyl)glycerol + 0.0240139 CTP + 0.041074 L Cysteine + 0.0151968 dATP + 0.00837187 dCTP + 0.0096623 cpd11428 + 0.00837187 dGTP + 0.0151968 TTP + 0.00463797 fe3 + 0.000492757 GDP + 0.0907475 L Glutamine + 0.267038 L Glutamate + 0.00059849 cpd11445 + 0.23869 Glycine + 0.00315837 cpd11442 + 0.0036488 cpd11443 + 0.00131834 GMP + 0.0236155 GTP + 58.5545 H2O + 0.0505986 L Histidine + 0.297231 L Isoleucine + 0.950719 K plus + 0.304048 L Leucine + 0.00128476 cpd11448 + 0.283396 L Lysine + 0.0880418 L Methionine + 0.136965 Mg + 0.00272679 tcam + 0.0403931 NAD + 0.0233411 NADP + 0.000523014 NADPH + 0.015461 Phosphatidylglycerol + 0.149325 L Phenylalanine + 0.1239 L Proline + 0.0491959 cpd11456 + 0.214473 L Serine + 0.00580536 cpd11458 + 0.181494 L Threonine + 0.0331727 L Tryptophan + 0.149596 L Tyrosine + 0.0354243 UTP + 0.251075 L Valine => 58.5545 ADP + 58.5545 H plus + 58.5545 Phosphate + 0.161831 PPi  (cytosol_0)
   Genes: CLO1313_RS07070_CDS_1 [CLO1313_RS07070] or CLO1313_RS14510_CDS_1 [CLO1313_RS14510] or CLO1313_RS03210_CDS_1 [CLO1313_RS03210] or CLO1313_RS09150_CDS_1 [CLO1313_RS09150] or CLO1313_RS09045_CDS_1 [CLO1313_RS09045] or CLO1313_RS02665_CDS_1 [CLO1313_RS02665] or CLO1313_RS11155_CDS_1 [CLO1313_RS11155] or CLO1313_RS09915_CDS_1 [CLO1313_RS09915] or CLO1313_RS11090_CDS_1 [CLO1313_RS11090] or CLO1313_RS08010_CDS_1 [CLO1313_RS08010] or CLO1313_RS15440_CDS_1 [CLO1313_RS15440] or CLO1313_RS08090_CDS_1 [CLO1313_RS08090] or CLO1313_RS07205_CDS_1 [CLO1313_RS07205] or CLO1313_RS04370_CDS_1 [CLO1313_RS04370] or CLO1313_RS13955_CDS_1 [CLO1313_RS13955] or CLO1313_RS07470_CDS_1 [CLO1313_RS07470] or CLO1313_RS02020_CDS_1 [CLO1313_RS02020] or CLO1313_RS07515_CDS_1 [CLO1313_RS07515] or CLO1313_RS03220_CDS_1 [CLO1313_RS03220] or CLO1313_RS09910_CDS_1 [CLO1313_RS09910] or CLO1313_RS02025_CDS_1 [CLO1313_RS02025] or CLO1313_RS08560_CDS_1 [CLO1313_RS08560] or CLO1313_RS08595_CDS_1 [CLO1313_RS08595] or CLO1313_RS09145_CDS_1 [CLO1313_RS09145] or CLO1313_RS10235_CDS_1 [CLO1313_RS10235] or CLO1313_RS12825_CDS_1 [CLO1313_RS12825] or CLO1313_RS09890_CDS_1 [CLO1313_RS09890] or CLO1313_RS04360_CDS_1 [CLO1313_RS04360] or CLO1313_RS13380_CDS_1 [CLO1313_RS13380] or CLO1313_RS09185_CDS_1 [CLO1313_RS09185] or CLO1313_RS02085_CDS_1 [CLO1313_RS02085] or CLO1313_RS08380_CDS_1 [CLO1313_RS08380] or CLO1313_RS08095_CDS_1 [CLO1313_RS08095] or CLO1313_RS07080_CDS_1 [CLO1313_RS07080] or CLO1313_RS01785_CDS_1 [CLO1313_RS01785] or CLO1313_RS00705_CDS_1 [CLO1313_RS00705] or CLO1313_RS00915_CDS_1 [CLO1313_RS00915] or CLO1313_RS01780_CDS_1 [CLO1313_RS01780] or CLO1313_RS02010_CDS_1 [CLO1313_RS02010] or CLO1313_RS02120_CDS_1 [CLO1313_RS02120] or CLO1313_RS02200_CDS_1 [CLO1313_RS02200] or CLO1313_RS03545_CDS_1 [CLO1313_RS03545] or CLO1313_RS06605_CDS_1 [CLO1313_RS06605] or CLO1313_RS06630_CDS_1 [CLO1313_RS06630] or CLO1313_RS07895_CDS_1 [CLO1313_RS07895] or CLO1313_RS08015_CDS_1 [CLO1313_RS08015] or CLO1313_RS09035_CDS_1 [CLO1313_RS09035] or CLO1313_RS09190_CDS_1 [CLO1313_RS09190] or CLO1313_RS09635_CDS_1 [CLO1313_RS09635] or CLO1313_RS09905_CDS_1 [CLO1313_RS09905] or CLO1313_RS09925_CDS_1 [CLO1313_RS09925] or CLO1313_RS10065_CDS_1 [CLO1313_RS10065] or CLO1313_RS10750_CDS_1 [CLO1313_RS10750] or CLO1313_RS11010_CDS_1 [CLO1313_RS11010] or CLO1313_RS11085_CDS_1 [CLO1313_RS11085] or CLO1313_RS11345_CDS_1 [CLO1313_RS11345] or CLO1313_RS12460_CDS_1 [CLO1313_RS12460] or CLO1313_RS13020_CDS_1 [CLO1313_RS13020] or CLO1313_RS13665_CDS_1 [CLO1313_RS13665] or CLO1313_RS14110_CDS_1 [CLO1313_RS14110] or CLO1313_RS14190_CDS_1 [CLO1313_RS14190] or CLO1313_RS14195_CDS_1 [CLO1313_RS14195] or CLO1313_RS14250_CDS_1 [CLO1313_RS14250] or CLO1313_RS14345_CDS_1 [CLO1313_RS14345] or CLO1313_RS14960_CDS_1 [CLO1313_RS14960]

21. Isobutyryl-CoA reductase (NADH), EC 1.1.1.1, 1.2.1.57
   H plus + Isobutyryl CoA + NADH => 2 methylpropanal + CoA + NAD  (cytosol_0)
   Genes: CLO1313_RS09095_CDS_1 [CLO1313_RS09095] or CLO1313_RS14795_CDS_1 [CLO1313_RS14795]

22. Isobutyryl-CoA reductase (NADPH), EC 1.1.1.1, 1.2.1.57
   H plus + Isobutyryl CoA + NADPH => 2 methylpropanal + CoA + NADP  (cytosol_0)
   Genes: CLO1313_RS09095_CDS_1 [CLO1313_RS09095] or CLO1313_RS14795_CDS_1 [CLO1313_RS14795]

23. Propanoyl-CoA reductase (NADH)
   H plus + NADH + Propionyl CoA => CoA + NAD + Propanal  (cytosol_0)
   Genes: CLO1313_RS09095_CDS_1 [CLO1313_RS09095] or CLO1313_RS14795_CDS_1 [CLO1313_RS14795]

24. Aldehyde dehydrogenase propanal NAD
   H plus + NADH + Propanal => NAD + Optal  (cytosol_0)
   Genes: CLO1313_RS09095_CDS_1 [CLO1313_RS09095]

25. propanol exchange
   Optal =>  (cytosol_0)
   Genes: Unknown [U] Closed in the default model.

26. Aldehyde dehydrogenase propanal NADP
   H plus + NADPH + Propanal => NADP + Optal  (cytosol_0)
   Genes: CLO1313_RS09095_CDS_1 [CLO1313_RS09095]

27. Propanoyl-CoA reductase (NADPH)
   H plus + NADPH + Propionyl CoA => CoA + NADP + Propanal  (cytosol_0)
   Genes: CLO1313_RS09095_CDS_1 [CLO1313_RS09095] or CLO1313_RS14795_CDS_1 [CLO1313_RS14795]

28. Aldehyde dehydrogenase 2 methylbutanol NADP
   2 Methylbutanal + H plus + NADPH => 2 methyl 1 butanol + NADP  (cytosol_0)
   Genes: CLO1313_RS09095_CDS_1 [CLO1313_RS09095]

29. 2 methylbutanol exchange
   2 methyl 1 butanol =>  (cytosol_0)
   Genes: Unknown [U] Closed in the default model.

30. Aldehyde dehydrogenase isobutyl alcohol NAD
   3 Methylbutanal + H plus + NADH => Isoamyl alcohol + NAD  (cytosol_0)
   Genes: CLO1313_RS09095_CDS_1 [CLO1313_RS09095]

31. Butanol exchange
   Isoamyl alcohol =>  (cytosol_0)
   Genes: Unknown [U] Closed in the default model.

32. succinate NAD plus oxidoreductase
   Fumarate + H plus + NADH => NAD + Succinate  (cytosol_0)
   Genes: Unknown [U]

33. C. therm biomass objective function for cellobiose grown cultures  (2% DCW corresponds to cellulase)
   0.00749521 Glcbeta1 3acyl2Gro + 0.000534707 cpd11446 + 0.225782 L Alanine + 0.00159082 cpd11447 + 0.0116458 AMP + 0.15456 L Arginine + 0.190957 L Asparagine + 0.201548 L Aspartate + 32.5646 ATP + 0.00431423 Ca2 plus + 0.000648432 CDP + 0.000399035 Cardiolipin + 0.00255914 CMP + 0.0890909 peptido_BS + 0.00190207 3-Phosphatidyl-1'-(3'-O-L-lysyl)glycerol + 0.0240164 CTP + 0.0414843 L Cysteine + 0.0151983 dATP + 0.00837274 dCTP + 0.0096633 cpd11428 + 0.00837274 dGTP + 0.0151983 TTP + 0.00463845 fe3 + 0.000492808 GDP + 0.0909232 L Glutamine + 0.269717 L Glutamate + 0.000598553 cpd11445 + 0.236511 Glycine + 0.0031587 cpd11442 + 0.00364918 cpd11443 + 0.00131848 GMP + 0.023618 GTP + 32.5218 H2O + 0.0505951 L Histidine + 0.300333 L Isoleucine + 0.950817 K plus + 0.306346 L Leucine + 0.00128489 cpd11448 + 0.286551 L Lysine + 0.0888421 L Methionine + 0.136979 Mg + 0.00272707 tcam + 0.0403973 NAD + 0.0233436 NADP + 0.000523068 NADPH + 0.0154626 Phosphatidylglycerol + 0.150028 L Phenylalanine + 0.120013 L Proline + 0.049201 cpd11456 + 0.213942 L Serine + 0.00580596 cpd11458 + 0.178517 L Threonine + 0.031356 L Tryptophan + 0.149612 L Tyrosine + 0.035428 UTP + 0.251773 L Valine => 32.5154 ADP + 11.8135 H plus + 32.5024 Phosphate + 0.161848 PPi  (cytosol_0)
   Genes: Unknown [U] Closed in the default model.

34. Glucosamino-lipoteichoic acid synthesis
   24 CDPglycerol + cpd11428 + 24 UDP N acetylglucosamine => cpd11446 + 24 CMP + 48 H plus + 24 UDP  (cytosol_0)
   Genes: CLO1313_RS10430_CDS_1 [CLO1313_RS10430] or CLO1313_RS10995_CDS_1 [CLO1313_RS10995]

35. Alanyl-lipoteichoic acid synthesis
   24 D Alanine + 24 ATP + 24 CDPglycerol + cpd11428 + 24 H2O => cpd11447 + 24 AMP + 24 CMP + 48 H plus + 24 PPi  (cytosol_0)
   Genes: CLO1313_RS10430_CDS_1 [CLO1313_RS10430] or CLO1313_RS10995_CDS_1 [CLO1313_RS10995]

36. Lipoteichoic acid synthesis
   24 CDPglycerol + cpd11428 => 24 CMP + 24 H plus + cpd11448  (cytosol_0)
   Genes: CLO1313_RS10430_CDS_1 [CLO1313_RS10430] or CLO1313_RS10995_CDS_1 [CLO1313_RS10995]

37. CDP-Diacylglycerol Synthase, EC 2.7.7.41
   CTP + cpd11422 => cpd11427 + H plus + PPi  (cytosol_0)
   Genes: Unknown [U]

38. 2-Acetolactate pyruvate-lyase (carboxylating), EC 2.2.1.6
   2 Hydroxyethyl ThPP + Pyruvate => ALCTT + TPP  (cytosol_0)
   Genes: CLO1313_RS00530_CDS_1 [CLO1313_RS00530] or CLO1313_RS00535_CDS_1 [CLO1313_RS00535] or CLO1313_RS01575_CDS_1 [CLO1313_RS01575]
   Rhea 24805, 24806, 24807, 24808; KEGG R03050, R04672; MetaNetX MNXR56370

39. 3-hydroxypropionyl-CoA synthetase (ADP-forming), EC 3.1.2.4, 6.2.1.-
   Hydracrylic acid + ATP + CoA => 3 Hydroxypropanoyl CoA + ADP + Phosphate  (cytosol_0)
   Genes: CLO1313_RS10635_CDS_1 [CLO1313_RS10635] or CLO1313_RS10090_CDS_1 [CLO1313_RS10090] or CLO1313_RS03505_CDS_1 [CLO1313_RS03505] or CLO1313_RS13085_CDS_1 [CLO1313_RS13085]
   KEGG R03157

40. N-Acetylmuramoyl-Ala amidohydrolase, EC 3.5.1.28
   N Acetylmuramoyl Ala + H2O => N Acetylmuramate + L Alanine  (cytosol_0)
   Genes: CLO1313_RS12060_CDS_1 [CLO1313_RS12060] or CLO1313_RS05990_CDS_1 [CLO1313_RS05990] or CLO1313_RS12550_CDS_1 [CLO1313_RS12550] or CLO1313_RS06095_CDS_1 [CLO1313_RS06095] or CLO1313_RS10375_CDS_1 [CLO1313_RS10375] or CLO1313_RS13325_CDS_1 [CLO1313_RS13325] or CLO1313_RS00245_CDS_1 [CLO1313_RS00245]
   KEGG R04112

41. rxn03881, EC 4.2.1.-
   6 Hydroxycyclohex 1 enecarbonyl CoA + H2O <=> 2,6-Dihydroxycyclohexane-1-carboxyl-CoA  (cytosol_0)
   Genes: CLO1313_RS15230_CDS_1 [CLO1313_RS15230] or CLO1313_RS01215_CDS_1 [CLO1313_RS01215] or CLO1313_RS14765_CDS_1 [CLO1313_RS14765]
   KEGG R05602

42. CTP,CTP,ATP:tRNA cytidylyl,cytidylyl,adenylyltransferase, EC 2.7.7.72
   ATP + 2 CTP + cpd28576 => 3 PPi + cpd28600  (cytosol_0)
   Genes: CLO1313_RS04405_CDS_1 [CLO1313_RS04405] or CLO1313_RS07765_CDS_1 [CLO1313_RS07765]
   KEGG R09382

43. CTP:tRNA cytidylyltransferase, EC 2.7.7.72
   CTP + cpd28576 => H plus + PPi + trnacyt  (cytosol_0)
   Genes: CLO1313_RS04405_CDS_1 [CLO1313_RS04405] or CLO1313_RS07765_CDS_1 [CLO1313_RS07765]
   KEGG R09383

44. Phosphatidylglycerophosphatase, EC 3.1.3.27
   H2O + cpd11454 => H plus + Phosphatidylglycerol + Phosphate  (cytosol_0)
   Genes: Unknown [U]

45. Phosphatidylglycerol Synthesis
   ATP + L Lysine + Phosphatidylglycerol => AMP + 3-Phosphatidyl-1'-(3'-O-L-lysyl)glycerol + 3 H plus + PPi  (cytosol_0)
   Genes: Unknown [U]

46. Peptidoglycan synthesis
   Undecaprenyl diphospho N acetylmuramoyl N acetylglucosamine L ala D glu meso 2 6 diaminopimeloyl D ala D ala => peptido_BS + Bactoprenyl diphosphate  (cytosol_0)
   Genes: Unknown [U]

47. Glycerol Teichoic Acid Synthesis
   45 CDPglycerol + UDP N acetylglucosamine + UDP N acetyl D mannosamine => CMP + cpd11442 + H plus + UDP + UMP  (cytosol_0)
   Genes: Unknown [U]

48. Alanyl Teichoic Acid Synthesis
   45 D Alanine + 45 ATP + 45 CDPglycerol + 45 H2O + UDP N acetylglucosamine + UDP N acetyl D mannosamine => Alanyl-glycerol teichoic acid + 45 AMP + 45 CMP + 134 H plus + 45 PPi + UDP + UMP  (cytosol_0)
   Genes: Unknown [U]

49. Glucosyl Teichoic Acid Synthesis
   45 CDPglycerol + 45 H2O + UDP N acetylglucosamine + UDP N acetyl D mannosamine + 45 UDP glucose => 45 CMP + cpd11443 + 90 H plus + UDP + UMP  (cytosol_0)
   Genes: Unknown [U]

50. Minor Teichoic Acid Synthesis
   30 H2O + 30 UDP N acetyl D galactosamine + 30 UDP glucose => 30 H plus + tcam + 30 UDP + 30 UMP  (cytosol_0)
   Genes: Unknown [U]

51. cellodextrin phosphorylase, cellohexaose cleaving, EC 2.4.1.49
   Cellohexaose + Phosphate => Cellopentaose + Glucose 1 phosphate  (cytosol_0)
   Genes: CLO1313_RS09440_CDS_1 [CLO1313_RS09440]

52. cellodextrin phosphorylase, cellopentaose cleaving, EC 2.4.1.49
   Cellopentaose + Phosphate => Cellotetraose + Glucose 1 phosphate  (cytosol_0)
   Genes: CLO1313_RS09440_CDS_1 [CLO1313_RS09440]

53. cellodextrin phosphorylase, cellotetraose cleaving, EC 2.4.1.49
   Cellotetraose + Phosphate => Cellotriose + Glucose 1 phosphate  (cytosol_0)
   Genes: CLO1313_RS09440_CDS_1 [CLO1313_RS09440]

54. cellodextrin phosphorylase, cellotriose cleaving, EC 2.4.1.49
   Cellotriose + Phosphate => CELB + Glucose 1 phosphate  (cytosol_0)
   Genes: CLO1313_RS09440_CDS_1 [CLO1313_RS09440]

55. Glucose-1-phosphate exchange
   Glucose 1 phosphate =>  (cytosol_0)
   Genes: Unknown [U] Closed in the default model.

56. Demand for tetrahydrofolate
   Tetrahydrofolate =>  (cytosol_0)
   Genes: Unknown [U]

57. Glucose equivalent conversion 3
   3 Glucose equivalents => Cellotriose + 2 H2O  (extracellular space)

58. Glucose equivalent conversion 4
   4 Glucose equivalents => Cellotetraose + 3 H2O  (extracellular space)

59. Glucose equivalent conversion 5
   5 Glucose equivalents => Cellopentaose + 4 H2O  (extracellular space)

60. Glucose equivalent conversion 6
   6 Glucose equivalents => Cellohexaose + 5 H2O  (extracellular space)

Genes: CLO1313_RS05090_CDS_1, CLO1313_RS09485_CDS_1, CLO1313_RS05115_CDS_1, CLO1313_RS05100_CDS_1, CLO1313_RS00530_CDS_1, CLO1313_RS00535_CDS_1, CLO1313_RS01575_CDS_1, CLO1313_RS10635_CDS_1, CLO1313_RS10090_CDS_1, CLO1313_RS03505_CDS_1, CLO1313_RS13085_CDS_1, CLO1313_RS12060_CDS_1, CLO1313_RS05990_CDS_1, CLO1313_RS12550_CDS_1, CLO1313_RS06095_CDS_1, CLO1313_RS10375_CDS_1, CLO1313_RS13325_CDS_1, CLO1313_RS00245_CDS_1, CLO1313_RS15230_CDS_1, CLO1313_RS01215_CDS_1, CLO1313_RS14765_CDS_1, CLO1313_RS04985_CDS_1, CLO1313_RS14485_CDS_1, CLO1313_RS07105_CDS_1, CLO1313_RS12555_CDS_1, CLO1313_RS06790_CDS_1, CLO1313_RS09895_CDS_1, CLO1313_RS10590_CDS_1, CLO1313_RS10655_CDS_1, CLO1313_RS04405_CDS_1, CLO1313_RS07765_CDS_1, CLO1313_RS07925_CDS_1, CLO1313_RS11095_CDS_1, CLO1313_RS12830_CDS_1, CLO1313_RS09060_CDS_1, CLO1313_RS09065_CDS_1, CLO1313_RS09070_CDS_1, Unknown, CLO1313_RS10430_CDS_1, CLO1313_RS10995_CDS_1, CLO1313_RS09440_CDS_1, CLO1313_RS09095_CDS_1, CLO1313_RS14795_CDS_1, CLO1313_RS07070_CDS_1, CLO1313_RS14510_CDS_1, CLO1313_RS03210_CDS_1, CLO1313_RS09150_CDS_1, CLO1313_RS09045_CDS_1, CLO1313_RS02665_CDS_1, CLO1313_RS11155_CDS_1, CLO1313_RS09915_CDS_1, CLO1313_RS11090_CDS_1, CLO1313_RS08010_CDS_1, CLO1313_RS15440_CDS_1, CLO1313_RS08090_CDS_1, CLO1313_RS07205_CDS_1, CLO1313_RS04370_CDS_1, CLO1313_RS13955_CDS_1, CLO1313_RS07470_CDS_1, CLO1313_RS02020_CDS_1, CLO1313_RS07515_CDS_1, CLO1313_RS03220_CDS_1, CLO1313_RS09910_CDS_1, CLO1313_RS02025_CDS_1, CLO1313_RS08560_CDS_1, CLO1313_RS08595_CDS_1, CLO1313_RS09145_CDS_1, CLO1313_RS10235_CDS_1, CLO1313_RS12825_CDS_1, CLO1313_RS09890_CDS_1, CLO1313_RS04360_CDS_1, CLO1313_RS13380_CDS_1, CLO1313_RS09185_CDS_1, CLO1313_RS02085_CDS_1, CLO1313_RS08380_CDS_1, CLO1313_RS08095_CDS_1, CLO1313_RS07080_CDS_1, CLO1313_RS01785_CDS_1, CLO1313_RS00705_CDS_1, CLO1313_RS00915_CDS_1, CLO1313_RS01780_CDS_1, CLO1313_RS02010_CDS_1, CLO1313_RS02120_CDS_1, CLO1313_RS02200_CDS_1, CLO1313_RS03545_CDS_1, CLO1313_RS06605_CDS_1, CLO1313_RS06630_CDS_1, CLO1313_RS07895_CDS_1, CLO1313_RS08015_CDS_1, CLO1313_RS09035_CDS_1, CLO1313_RS09190_CDS_1, CLO1313_RS09635_CDS_1, CLO1313_RS09905_CDS_1, CLO1313_RS09925_CDS_1, CLO1313_RS10065_CDS_1, CLO1313_RS10750_CDS_1, CLO1313_RS11010_CDS_1, CLO1313_RS11085_CDS_1, CLO1313_RS11345_CDS_1, CLO1313_RS12460_CDS_1, CLO1313_RS13020_CDS_1, CLO1313_RS13665_CDS_1, CLO1313_RS14110_CDS_1, CLO1313_RS14190_CDS_1, CLO1313_RS14195_CDS_1, CLO1313_RS14250_CDS_1, CLO1313_RS14345_CDS_1, CLO1313_RS14960_CDS_1